AGORA2 Escherichia coli B799: O-glycan degradation
Organism: Escherichia coli B799
5 reactions and 3 genes.

1. GD1b synthase
   CMP-N-acetyl-beta-neuraminate(2-) + ganglioside GM1 ⇌ CMP + GD1b + proton  (cytosol)
   Genes: ESTG_RS02410 or WP_000347235.1

2. GD2 synthase
   N-Acetyl-D-galactosaminyl-1,4-beta-N-acetylneuraminyl-2,3-alpha-D- galactosyl-1,4-beta-D-glucosylceramide + CMP-N-acetyl-beta-neuraminate(2-) ⇌ CMP + GD2 + proton  (cytosol)
   Genes: ESTG_RS02410 or WP_000347235.1

3. GQ1 synthase
   CMP-N-acetyl-beta-neuraminate(2-) + GT1a ⇌ CMP + GQ1 + proton  (cytosol)
   Genes: WP_000347235.1 or ESTG_RS02410

4. GT1b synthase
   CMP-N-acetyl-beta-neuraminate(2-) + N-acetylneuraminosyl-D-galactosyl-N-acetyl-D-galactosaminyl-(N-acetylneuraminosyl)-D-galactosyl-D-glucosylceramide dianion ⇌ CMP + GT1b + proton  (cytosol)
   Genes: WP_000347235.1 or ESTG_RS02410

5. Sialidase, Cytosol (Neu2)
   GT1b + Water → N-acetylneuraminate + GD1b  (cytosol)
   Genes: WP_000871512.1
   MetaNetX MNXR85310